# De Novo Triacylglycerol Biosynthesis TG(20:4(5Z,8Z,11Z,14Z)/20:5(5Z,8Z,11Z,14Z,17Z)/22:6(4Z,7Z,10Z,13Z,16Z,19Z)) (SMP0068070, PW069080)

Organism: Mus musculus
Category: Metabolic

## Description
A triglyceride (TG, triacylglycerol, TAG, or triacylglyceride) is an ester derived from glycerol and three fatty acids. Triglycerides are the main constituents of body fat in humans and other animals, as well as vegetable fat. They are also present in the blood to enable the bidirectional transference of adipose fat and blood glucose from the liver, and are a major component of human skin oils (Wikipedia). De novo biosynthesis of triglycerides is also known as the phosphatidic acid pathway, and it is mainly associated with the liver and adipose tissue. All membrane-localized enzymes are coloured dark green in the image. First, dihydroxyacetone phosphate (or glycerone phosphate) from glycolysis is used by the cytosolic enzyme glycerol-3-phosphate dehydrogenase [NAD(+)] to synthesize sn-glycerol 3-phosphate. Second, the mitochondrial outer membrane enzyme glycerol-3-phosphate acyltransferase esterifies an acyl-group to the sn-1 position of sn-glycerol 3-phosphate to form 1-acyl-sn-glycerol 3-phosphate (lysophosphatidic acid or LPA). The next three steps are localized to the endoplasmic reticulum membrane. The enzyme 1-acyl-sn-glycerol-3-phosphate acyltransferase converts LPA into phosphatidic acid (1,2-diacyl-sn-glycerol 3-phosphate) by esterifying an acyl-group to the sn-2 position of the glycerol backbone. Next, magnesium-dependent phosphatidate phosphatase catalyzes the conversion of phosphatidic acid into diacylglycerol. Last, the enzyme diacylglycerol O-acyltransferase synthesizes triacylglycerol from diacylglycerol and a fatty acyl-CoA.

## Steps
1. NADH + Dihydroxyacetone phosphate + Hydrogen Ion => NAD + Glycerol 3-phosphate; catalysed by Glycerol-3-phosphate dehydrogenase [NAD(+)], cytoplasmic (Gpd1)
2. Arachidonyl-CoA + Glycerol 3-phosphate => Coenzyme A + LPA(20:4(5Z,8Z,11Z,14Z)/0:0); catalysed by Glycerol-3-phosphate acyltransferase 1, mitochondrial (Gpam)
3. Transport: LPA(20:4(5Z,8Z,11Z,14Z)/0:0) [Mitochondrial Outer Membrane] => LPA(20:4(5Z,8Z,11Z,14Z)/0:0) [Endoplasmic Reticulum Membrane]
4. Eicosapentaenoyl-CoA + LPA(20:4(5Z,8Z,11Z,14Z)/0:0) => Coenzyme A + PA(20:4(5Z,8Z,11Z,14Z)/20:5(5Z,8Z,11Z,14Z,17Z)); catalysed by 1-acyl-sn-glycerol-3-phosphate acyltransferase beta (Agpat2)
5. Water + PA(20:4(5Z,8Z,11Z,14Z)/20:5(5Z,8Z,11Z,14Z,17Z)) => DG(20:4(5Z,8Z,11Z,14Z)/20:5(5Z,8Z,11Z,14Z,17Z)/0:0) + Phosphate; catalysed by Phosphatidate phosphatase LPIN1 (Lpin1)
6. Docosahexaenoyl-CoA + DG(20:4(5Z,8Z,11Z,14Z)/20:5(5Z,8Z,11Z,14Z,17Z)/0:0) => Coenzyme A + TG(20:4(5Z,8Z,11Z,14Z)/20:5(5Z,8Z,11Z,14Z,17Z)/22:6(4Z,7Z,10Z,13Z,16Z,19Z)); catalysed by Diacylglycerol O-acyltransferase 1 (Dgat1)

## Linked pathways
Glycolysis via Dihydroxyacetone phosphate

## Proteins
Diacylglycerol O-acyltransferase 1 (Dgat1, Q9Z2A7); Glycerol-3-phosphate acyltransferase 1, mitochondrial (Gpam, Q61586); Phosphatidate phosphatase LPIN1 (Lpin1, Q91ZP3); 1-acyl-sn-glycerol-3-phosphate acyltransferase beta (Agpat2, Q8K3K7); Glycerol-3-phosphate dehydrogenase [NAD(+)], cytoplasmic (Gpd1, P13707)

## Metabolites
Arachidonyl-CoA; Coenzyme A; DG(20:4(5Z,8Z,11Z,14Z)/20:5(5Z,8Z,11Z,14Z,17Z)/0:0); Dihydroxyacetone phosphate; Docosahexaenoyl-CoA; Eicosapentaenoyl-CoA; Glycerol 3-phosphate; Hydrogen Ion; LPA(20:4(5Z,8Z,11Z,14Z)/0:0); NAD; NADH; PA(20:4(5Z,8Z,11Z,14Z)/20:5(5Z,8Z,11Z,14Z,17Z)); Phosphate; TG(20:4(5Z,8Z,11Z,14Z)/20:5(5Z,8Z,11Z,14Z,17Z)/22:6(4Z,7Z,10Z,13Z,16Z,19Z)); Water